One subsystem of Model Exported from COBRA Toolbox (emilpaulitz/PCM), a genome-scale metabolic model of an organism or community that the file does not name: 4 reactions and 17 genes.

1. GDP-beta-L-galactose:hexose 1-phosphate guanylyltransferase, EC 2.7.7.69
   D-Mannose 1-phosphate + GDP-L-galactose → beta-L-Galactose 1-phosphate + GDP-mannose  (chloroplast)
   Genes: Potri.001G355600 or Potri.011G087200 or Potri.017G126100
   Note: Evidence and GPR from Uniprot or BRENDA

2. ATP:D-glucuronate 1-phosphotransferase, EC 2.7.1.43
   Adenosine 5-triphosphate + H+, proton + D-Glucuronate → Adenosine 5-diphosphate + D-Glucuronate 1-phosphate  (chloroplast)
   Genes: Potri.001G343400
   Note: Evidence and GPR from Uniprot or BRENDA

3. UDP-glucose:NAD+ 6-oxidoreductase, EC 1.1.1.22
   H2O, water + 2 NAD+ + UDP-Glucose → 2 NADH + UDP-glucuronate  (chloroplast)
   Genes: Potri.008G094300 or Potri.010G159800 or Potri.017G092000 or Potri.004G118600
   Note: Evidence and GPR from Uniprot or BRENDA

4. UDP-glucuronate 4-epimerase, EC 5.1.3.6
   UDP-glucuronate ⇌ UDP-D-galacturonate  (chloroplast)
   Genes: Potri.006G178500 or Potri.002G116800 or Potri.002G146500 or Potri.001G320000 or Potri.014G068400 or Potri.003G114600 or Potri.018G100400 or Potri.012G128200 or Potri.017G059100
   Note: Evidence and GPR from Uniprot or BRENDA

Genes: Potri.006G178500, Potri.002G116800, Potri.002G146500, Potri.001G320000, Potri.014G068400, Potri.003G114600, Potri.018G100400, Potri.012G128200, Potri.017G059100, Potri.001G355600, Potri.011G087200, Potri.017G126100, Potri.001G343400, Potri.008G094300, Potri.010G159800, Potri.017G092000, Potri.004G118600

Subsystem: Ascorbate and aldarate metabolism